Xenobiotics metabolism in Streptococcus mutans TCI 163
Subsystem of AGORA2 Streptococcus mutans TCI 163, a genome-scale metabolic model of Streptococcus mutans TCI 163, version 2.01. It holds 26 reactions and 15 genes.

1. alcophosphamide:NAD+ oxidoreductase (APOR)
   Aldophosphamide + H+ + NADH <-> Alcophosphamide + NAD+  (cytosol)
   Genes: K7W_RS0100630 or K7W_RS0108380

2. 2-carboxybenzaldehyde dehydrogenase (CBZALDDH)
   H2O + NAD+ + o-Formylbenzoic acid <-> 2 H+ + NADH + Phthalate  (cytosol)
   Genes: K7W_RS0104355 or I6L88_RS04405 [WP_002263802.1]

3. cis-3-Chloro-2-propene-1-ol:NAD+ oxidoreductase (CLPOR)
   cis-3-Chloro-2-propene-1-ol + NAD+ <-> cis-3-Chloroallyl aldehyde + H+ + NADH  (cytosol)
   Genes: K7W_RS0108380 or K7W_RS0100630

4. Cyromazine hydrolase (CMZNH)
   Cyclopropylmelamine + H2O + H+ <-> N-Cyclopropylammeline + Ammonium  (cytosol)
   Genes: K7W_RS0108305

5. N-Cyclopropylammeline Hydrolase (CPAMLNH)
   N-Cyclopropylammeline + H2O + H+ <-> N-Cyclopropylammelide + Ammonium  (cytosol)
   Genes: K7W_RS0108305

6. N-Cyclopropylammelide Hydrolase (CPALDH)
   N-Cyclopropylammelide + H2O + H+ <-> Cyanuric acid + Cyclopropylamine  (cytosol)
   Genes: K7W_RS0108305

7. 5-deoxy-5-fluorocytidine aminohydrolase (DOFCAH)
   5-Deoxy-5-fluorocytidine + H2O + H+ <-> 5-Deoxy-5-fluorouridine + Ammonium  (cytosol)
   Genes: K7W_RS0102545

8. formaldehyde:NAD+ oxidoreductase (mycothiol-formylating) (FALDOR)
   formaldehyde + Mycothiol + NAD+ <-> H+ + NADH + S-Formylmycothiol  (cytosol)
   Genes: K7W_RS0104355 or I6L88_RS04405 [WP_002263802.1]

9. N-Formimino-L-aspartate hydroxylase (FASPH)
   N-Formimino-L-aspartate <-> H2O + Imidazolone acetate  (cytosol)
   Genes: K7W_RS0105465

10. 5-fluorouridine monophosphate:diphosphate phospho-alpha-D-ribosyl-transferase (FUMNPRT)
   5-Fluorouracil + H+ + 5-Phospho-alpha-D-ribose 1-diphosphate <-> 5-Fluorouridine monophosphate + Diphosphate  (cytosol)
   Genes: K7W_RS0100170 or purF [WP_002263130.1]

11. 2-Hydroxy-cyclohexan-1-one amidohydrolase (HCHAH)
   epsilon-Caprolactam + H2O <-> 6-Aminohexanoate  (cytosol)
   Genes: K7W_RS0105465

12. Trichloroethanol:NAD+ Oxidoreductase (HMR_7038), EC 1.1.1.1
   Chloral Hydrate + H+ + NADH -> Trichloroethanol + H2O + NAD+  (cytosol)
   Genes: K7W_RS0100630 or K7W_RS0108380
   KEGG R07105

13. 4-Hydroxymethylsalicylaldehyde: NAD+ Oxidoreductase (HMSALDOR)
   2-Hydroxy-4-hydroxymethyl-benzaldehyde + H2O + NAD+ <-> 4-Hydroxymethylsalicylate + 2 H+ + NADH  (cytosol)
   Genes: I6L88_RS04405 [WP_002263802.1] or K7W_RS0104355

14. 1-Hydroxy-2-naphthaldehyde: NAD+ Oxidoreductase (HNALDOR)
   1-Hydroxy-2-naphthaldehyde + H2O + NAD+ <-> 1-Hydroxy-2-naphthoate + 2 H+ + NADH  (cytosol)
   Genes: K7W_RS0104355 or I6L88_RS04405 [WP_002263802.1]

15. 2-hydroxy-6-oxocyclohexane-1-carbonyl-CoA hydrolase (decyclizing) (HOCHCCOAH)
   6-Oxo-2-hydroxycyclohexane-1-carboxyl-CoA + H2O <-> 3-Hydroxypimelyl-CoA + H+  (cytosol)
   Genes: WP_002263487.1 or K7W_RS0100505

16. 4-hydroxy-5-phenyltetrahydro-1,3-oxazin-2-one:NAD+ oxidoreductase (HPTHOOR)
   4-Hydroxy-5-phenyltetrahydro-1,3-oxazin-2-one + NAD+ <-> 5-Phenyl-1,3-oxazinane-2,4-dione + H+ + NADH  (cytosol)
   Genes: K7W_RS0100630 or K7W_RS0108380

17. 3-Isopropylbut-3-enoyl-CoA thioesterase (IPBET)
   3-Isopropylbut-3-enoyl-CoA + H2O <-> 3-Isopropylbut-3-enoic acid + CoA + 2 H+  (cytosol)
   Genes: K7W_RS0100505 or WP_002263487.1

18. 2-Ketocyclohexane-1-carboxyl-CoA Hydrolase (KCHCCOAH)
   2-Oxocyclohexane-1-carbonyl-CoA + H2O <-> 2 H+ + Pimeloyl-CoA  (cytosol)
   Genes: K7W_RS0100505 or WP_002263487.1

19. ATP:5-methyldeoxycytidine-5-phosphate phosphotransferase (MDOCPPT)
   ATP + Deoxy-5-methylcytidylate <-> 5-Methyldeoxycytidine diphosphate + ADP  (cytosol)
   Genes: pyrH [WP_002265266.1]

20. 3-Methylsalicylaldehyde: NAD+ Oxidoreductase (MSALDOR)
   H2O + 2-Hydroxy-3-methylbenzaldehyde + NAD+ <-> 3-Methylsalicylate + 2 H+ + NADH  (cytosol)
   Genes: I6L88_RS04405 [WP_002263802.1] or K7W_RS0104355

21. 1-Naphthaldehyde: NAD+ Oxidoreductase (NPTHALDOR)
   1-Naphthaldehyde + H2O + NAD+ <-> alpha-Naphthoic acid + 2 H+ + NADH  (cytosol)
   Genes: I6L88_RS04405 [WP_002263802.1] or K7W_RS0104355

22. 2-Naphthaldehyde: NAD+ Oxidoreductase (NPTHLTOR)
   2-Naphthaldehyde + H2O + NAD+ <-> beta-Naphthoic acid + 2 H+ + NADH  (cytosol)
   Genes: K7W_RS0104355 or I6L88_RS04405 [WP_002263802.1]

23. 2-phenyl-1,3-propanediol monocarbamate:NAD+ oxidoreductase (PPDMCOR)
   2-Phenyl-1,3-propanediol monocarbamate + NAD+ <-> 3-Carbamoyl-2-phenylpropionaldehyde + H+ + NADH  (cytosol)
   Genes: K7W_RS0100630 or K7W_RS0108380

24. trans-3-Chloro-2-propene-1-ol:NAD+ oxidoreductase (TCLPOR)
   NAD+ + trans-3-Chloro-2-propene-1-ol <-> H+ + NADH + trans-3-Chloroallyl aldehyde  (cytosol)
   Genes: K7W_RS0108380 or K7W_RS0100630

25. 6-thioinosine 5-monophosphate:NAD+ oxidoreductase (TIMNPOR)
   6-Thioinosine 5-monophosphate + H2O + NAD+ <-> 6-Thioxanthine 5-monophosphate + H+ + NADH  (cytosol)
   Genes: WP_002262457.1

26. ATP:viomycin O-phosphotransferase (VMCNPT)
   ATP + Viomycin <-> ADP + H+ + O-Phosphoviomycin  (cytosol)
   Genes: I6L88_RS02015 [WP_002262954.1] or K7W_RS0107200